One subsystem of Path2Models BMID000000142414, a genome-scale metabolic model of secondary endosymbiont of Ctenarytaina eucalypti: 1 reaction and 1 gene.
The model assigns no subsystems; reactions are grouped by the KEGG pathway of their KEGG reaction, so a group may be only a fragment of its pathway. Arrows are two-way because the pipeline did not curate directions.

- (6R)-5,10-methylenetetrahydrofolate + H2O + glycine <-> L-serine + (6S)-5,6,7,8-tetrahydrofolate in the intracellular. 5,10-Methylenetetrahydrofolate:glycine hydroxymethyltransferase (EC 2.1.2.1), encoded by A359_05390.

Subsystem: Cyanoamino acid metabolism